AGORA2 Finegoldia magna ATCC 29328: Butanoate metabolism
Organism: Finegoldia magna ATCC 29328
5 reactions and 1 gene.

- (S)-3-hydroxybutanoyl-CoA(4-) <=> (R)-3-hydroxybutanoyl-CoA(4-) in the cytosol. (S)-3-Hydroxybutanoyl-coa[c] 3-epimerase (EC 5.1.2.3), no gene assigned.
- crotonoyl-CoA(4-) + H+ + NADH => Butanoyl-CoA + NAD+ in the cytosol. acyl-CoA dehydrogenase (butanoyl-CoA), encoded by g.927.peg.1570.
- Acetate + Butanoyl-CoA => Acetyl-CoA + Butyrate in the cytosol. Butyryl-CoA:acetate CoA-transferase (EC 2.8.3.8), no gene assigned.
- crotonoyl-CoA(4-) + Oxidized ferredoxin + 2 H+ + 2 NADH <=> Butanoyl-CoA + Reduced ferredoxin + 2 NAD+ in the cytosol. Conversion of crotonoyl-CoA to butyryl-CoA by Bcd-Etf complex, no gene assigned.
- Reduced ferredoxin [cytosol] + NAD+ [cytosol] <=> Oxidized ferredoxin [cytosol] + H+ [extracellular space] + NADH [cytosol]. Ferredoxin:NAD oxidoreductase, generating a proton motive force (EC 1.18.1.3), no gene assigned.